# Metabolic pathways - Anolis sagrei ordinatus (Brown anole) (part 1 of 13)
KEGG pathway asao01100
Organism: Anolis sagrei ordinatus (Brown anole) (Eukaryotes > Animals > Reptiles > Squamata)
Projected from a reference pathway through KEGG orthologs, so not all of it need apply to this organism.
Class: Pathway map

[Fatty acid biosynthesis, elongation (module M00083, complete in this genome)]
1) Acetyl-[acyl-carrier protein] + Malonyl-[acyl-carrier protein] <=> Acetoacetyl-[acp]. Acetyl-[acyl-carrier protein] + Malonyl-[acyl-carrier protein] <=> Acetoacetyl-[acp] + CO2 + Acyl-carrier protein (R04355, EC 2.3.1.179, 2.3.1.85). Catalysed by fatty acid synthase, animal type: FASN (132768687); 3-oxoacyl-[acyl-carrier-protein] synthase II: OXSM (132778687).
2) Acetoacetyl-[acp] <=> (3R)-3-Hydroxybutanoyl-[acyl-carrier protein]. (3R)-3-Hydroxybutanoyl-[acyl-carrier protein] + NADP+ <=> Acetoacetyl-[acp] + NADPH + H+ (R04533, EC 2.3.1.85, 1.1.1.-). Catalysed by fatty acid synthase, animal type: FASN; carbonyl reductase 4 / 3-oxoacyl-[acyl-carrier protein] reductase beta subunit: CBR4 (132776743).
3) (3R)-3-Hydroxybutanoyl-[acyl-carrier protein] <=> But-2-enoyl-[acyl-carrier protein]. (3R)-3-Hydroxybutanoyl-[acyl-carrier protein] <=> But-2-enoyl-[acyl-carrier protein] + H2O (R04428, EC 2.3.1.85, 4.2.1.-). Catalysed by fatty acid synthase, animal type: FASN; 3-hydroxyacyl-thioester dehydratase, animal type: HTD2 (132769442).
4) But-2-enoyl-[acyl-carrier protein] <=> Butyryl-[acp]. Butyryl-[acp] + NADP+ <=> But-2-enoyl-[acyl-carrier protein] + NADPH + H+ (R04430, EC 2.3.1.85, 1.3.1.-). Catalysed by fatty acid synthase, animal type: FASN; mitochondrial enoyl-[acyl-carrier protein] reductase / trans-2-enoyl-CoA reductase: MECR (132780839).
5) Butyryl-[acp] + Malonyl-[acyl-carrier protein] <=> 3-Oxohexanoyl-[acp]. Butyryl-[acp] + Malonyl-[acyl-carrier protein] <=> 3-Oxohexanoyl-[acp] + CO2 + Acyl-carrier protein (R04952, EC 2.3.1.179, 2.3.1.85). Catalysed by fatty acid synthase, animal type: FASN; 3-oxoacyl-[acyl-carrier-protein] synthase II: OXSM.
6) 3-Oxohexanoyl-[acp] <=> (3R)-3-Hydroxyhexanoyl-[acyl-carrier protein]. (3R)-3-Hydroxyhexanoyl-[acyl-carrier protein] + NADP+ <=> 3-Oxohexanoyl-[acp] + NADPH + H+ (R04953, EC 2.3.1.85, 1.1.1.-). Catalysed by fatty acid synthase, animal type: FASN; carbonyl reductase 4 / 3-oxoacyl-[acyl-carrier protein] reductase beta subunit: CBR4.
7) (3R)-3-Hydroxyhexanoyl-[acyl-carrier protein] <=> trans-Hex-2-enoyl-[acp]. (3R)-3-Hydroxyhexanoyl-[acyl-carrier protein] <=> trans-Hex-2-enoyl-[acp] + H2O (R04954, EC 2.3.1.85, 4.2.1.-). Catalysed by fatty acid synthase, animal type: FASN; 3-hydroxyacyl-thioester dehydratase, animal type: HTD2.
8) trans-Hex-2-enoyl-[acp] <=> Hexanoyl-[acp]. Hexanoyl-[acp] + NADP+ <=> trans-Hex-2-enoyl-[acp] + NADPH + H+ (R04956, EC 2.3.1.85, 1.3.1.-). Catalysed by fatty acid synthase, animal type: FASN; mitochondrial enoyl-[acyl-carrier protein] reductase / trans-2-enoyl-CoA reductase: MECR.
9) Hexanoyl-[acp] + Malonyl-[acyl-carrier protein] <=> 3-Oxooctanoyl-[acp]. Hexanoyl-[acp] + Malonyl-[acyl-carrier protein] <=> 3-Oxooctanoyl-[acp] + CO2 + Acyl-carrier protein (R04957, EC 2.3.1.179, 2.3.1.85). Catalysed by fatty acid synthase, animal type: FASN; 3-oxoacyl-[acyl-carrier-protein] synthase II: OXSM.
10) 3-Oxooctanoyl-[acp] <=> (3R)-3-Hydroxyoctanoyl-[acyl-carrier protein]. (3R)-3-Hydroxyoctanoyl-[acyl-carrier protein] + NADP+ <=> 3-Oxooctanoyl-[acp] + NADPH + H+ (R04536, EC 2.3.1.85, 1.1.1.-). Catalysed by fatty acid synthase, animal type: FASN; carbonyl reductase 4 / 3-oxoacyl-[acyl-carrier protein] reductase beta subunit: CBR4.
11) (3R)-3-Hydroxyoctanoyl-[acyl-carrier protein] <=> trans-Oct-2-enoyl-[acp]. (3R)-3-Hydroxyoctanoyl-[acyl-carrier protein] <=> trans-Oct-2-enoyl-[acp] + H2O (R04537, EC 2.3.1.85, 4.2.1.-). Catalysed by fatty acid synthase, animal type: FASN; 3-hydroxyacyl-thioester dehydratase, animal type: HTD2.
12) trans-Oct-2-enoyl-[acp] <=> Octanoyl-[acp]. Octanoyl-[acp] + NADP+ <=> trans-Oct-2-enoyl-[acp] + NADPH + H+ (R04959, EC 2.3.1.85, 1.3.1.-). Catalysed by fatty acid synthase, animal type: FASN; mitochondrial enoyl-[acyl-carrier protein] reductase / trans-2-enoyl-CoA reductase: MECR.
13) Octanoyl-[acp] + Malonyl-[acyl-carrier protein] <=> 3-Oxodecanoyl-[acp]. Octanoyl-[acp] + Malonyl-[acyl-carrier protein] <=> 3-Oxodecanoyl-[acp] + CO2 + Acyl-carrier protein (R04960, EC 2.3.1.179, 2.3.1.85). Catalysed by fatty acid synthase, animal type: FASN; 3-oxoacyl-[acyl-carrier-protein] synthase II: OXSM.
14) 3-Oxodecanoyl-[acp] <=> (3R)-3-Hydroxydecanoyl-[acyl-carrier protein]. (3R)-3-Hydroxydecanoyl-[acyl-carrier protein] + NADP+ <=> 3-Oxodecanoyl-[acp] + NADPH (R04534, EC 2.3.1.85, 1.1.1.-). Catalysed by fatty acid synthase, animal type: FASN; carbonyl reductase 4 / 3-oxoacyl-[acyl-carrier protein] reductase beta subunit: CBR4.
15) (3R)-3-Hydroxydecanoyl-[acyl-carrier protein] <=> trans-Dec-2-enoyl-[acp]. (3R)-3-Hydroxydecanoyl-[acyl-carrier protein] <=> trans-Dec-2-enoyl-[acp] + H2O (R04535, EC 2.3.1.85, 4.2.1.-). Catalysed by fatty acid synthase, animal type: FASN; 3-hydroxyacyl-thioester dehydratase, animal type: HTD2.
16) trans-Dec-2-enoyl-[acp] <=> Decanoyl-[acp]. Decanoyl-[acp] + NADP+ <=> trans-Dec-2-enoyl-[acp] + NADPH + H+ (R04962, EC 2.3.1.85, 1.3.1.-). Catalysed by fatty acid synthase, animal type: FASN; mitochondrial enoyl-[acyl-carrier protein] reductase / trans-2-enoyl-CoA reductase: MECR.
17) Decanoyl-[acp] + Malonyl-[acyl-carrier protein] <=> 3-Oxododecanoyl-[acp]. Decanoyl-[acp] + Malonyl-[acyl-carrier protein] <=> 3-Oxododecanoyl-[acp] + CO2 + Acyl-carrier protein (R04963, EC 2.3.1.179, 2.3.1.85). Catalysed by fatty acid synthase, animal type: FASN; 3-oxoacyl-[acyl-carrier-protein] synthase II: OXSM.
18) 3-Oxododecanoyl-[acp] <=> (3R)-3-Hydroxydodecanoyl-[acyl-carrier protein]. (3R)-3-Hydroxydodecanoyl-[acyl-carrier protein] + NADP+ <=> 3-Oxododecanoyl-[acp] + NADPH + H+ (R04964, EC 2.3.1.85, 1.1.1.-). Catalysed by fatty acid synthase, animal type: FASN; carbonyl reductase 4 / 3-oxoacyl-[acyl-carrier protein] reductase beta subunit: CBR4.
19) (3R)-3-Hydroxydodecanoyl-[acyl-carrier protein] <=> trans-Dodec-2-enoyl-[acp]. (3R)-3-Hydroxydodecanoyl-[acyl-carrier protein] <=> trans-Dodec-2-enoyl-[acp] + H2O (R04965, EC 2.3.1.85, 4.2.1.-). Catalysed by fatty acid synthase, animal type: FASN; 3-hydroxyacyl-thioester dehydratase, animal type: HTD2.
20) trans-Dodec-2-enoyl-[acp] <=> Dodecanoyl-[acyl-carrier protein]. Dodecanoyl-[acyl-carrier protein] + NADP+ <=> trans-Dodec-2-enoyl-[acp] + NADPH + H+ (R04725, EC 2.3.1.85, 1.3.1.-). Catalysed by fatty acid synthase, animal type: FASN; mitochondrial enoyl-[acyl-carrier protein] reductase / trans-2-enoyl-CoA reductase: MECR.
21) Dodecanoyl-[acyl-carrier protein] + Malonyl-[acyl-carrier protein] <=> 3-Oxotetradecanoyl-[acp]. Dodecanoyl-[acyl-carrier protein] + Malonyl-[acyl-carrier protein] <=> 3-Oxotetradecanoyl-[acp] + CO2 + Acyl-carrier protein (R04726, EC 2.3.1.179, 2.3.1.85). Catalysed by fatty acid synthase, animal type: FASN; 3-oxoacyl-[acyl-carrier-protein] synthase II: OXSM.
22) 3-Oxotetradecanoyl-[acp] <=> (3R)-3-Hydroxytetradecanoyl-[acyl-carrier protein]. (3R)-3-Hydroxytetradecanoyl-[acyl-carrier protein] + NADP+ <=> 3-Oxotetradecanoyl-[acp] + NADPH + H+ (R04566, EC 2.3.1.85, 1.1.1.-). Catalysed by fatty acid synthase, animal type: FASN; carbonyl reductase 4 / 3-oxoacyl-[acyl-carrier protein] reductase beta subunit: CBR4.
23) (3R)-3-Hydroxytetradecanoyl-[acyl-carrier protein] <=> trans-Tetradec-2-enoyl-[acp]. (3R)-3-Hydroxytetradecanoyl-[acyl-carrier protein] <=> trans-Tetradec-2-enoyl-[acp] + H2O (R04568, EC 2.3.1.85, 4.2.1.-). Catalysed by fatty acid synthase, animal type: FASN; 3-hydroxyacyl-thioester dehydratase, animal type: HTD2.
24) trans-Tetradec-2-enoyl-[acp] <=> Tetradecanoyl-[acp]. Tetradecanoyl-[acp] + NADP+ <=> trans-Tetradec-2-enoyl-[acp] + NADPH + H+ (R04967, EC 2.3.1.85, 1.3.1.-). Catalysed by fatty acid synthase, animal type: FASN; mitochondrial enoyl-[acyl-carrier protein] reductase / trans-2-enoyl-CoA reductase: MECR.
25) Tetradecanoyl-[acp] + Malonyl-[acyl-carrier protein] <=> 3-Oxohexadecanoyl-[acp]. Tetradecanoyl-[acp] + Malonyl-[acyl-carrier protein] <=> 3-Oxohexadecanoyl-[acp] + CO2 + Acyl-carrier protein (R04968, EC 2.3.1.179, 2.3.1.85). Catalysed by fatty acid synthase, animal type: FASN; 3-oxoacyl-[acyl-carrier-protein] synthase II: OXSM.
26) 3-Oxohexadecanoyl-[acp] <=> (3R)-3-Hydroxypalmitoyl-[acyl-carrier protein]. (3R)-3-Hydroxypalmitoyl-[acyl-carrier protein] + NADP+ <=> 3-Oxohexadecanoyl-[acp] + NADPH + H+ (R04543, EC 2.3.1.85, 1.1.1.-). Catalysed by fatty acid synthase, animal type: FASN; carbonyl reductase 4 / 3-oxoacyl-[acyl-carrier protein] reductase beta subunit: CBR4.
27) (3R)-3-Hydroxypalmitoyl-[acyl-carrier protein] <=> trans-Hexadec-2-enoyl-[acp]. (3R)-3-Hydroxypalmitoyl-[acyl-carrier protein] <=> trans-Hexadec-2-enoyl-[acp] + H2O (R04544, EC 2.3.1.85, 4.2.1.-). Catalysed by fatty acid synthase, animal type: FASN; 3-hydroxyacyl-thioester dehydratase, animal type: HTD2.
28) trans-Hexadec-2-enoyl-[acp] <=> Hexadecanoyl-[acp]. Hexadecanoyl-[acp] + NADP+ <=> trans-Hexadec-2-enoyl-[acp] + NADPH + H+ (R04970, EC 2.3.1.85, 1.3.1.-). Catalysed by fatty acid synthase, animal type: FASN; mitochondrial enoyl-[acyl-carrier protein] reductase / trans-2-enoyl-CoA reductase: MECR.

[beta-Oxidation (module M00087, complete in this genome)]
1) Palmitoyl-CoA <=> trans-Hexadec-2-enoyl-CoA. Palmitoyl-CoA + FAD <=> trans-Hexadec-2-enoyl-CoA + FADH2 (R01279, EC 1.3.3.6, 1.3.8.7, 1.3.8.8, 1.3.8.9). Catalysed by acyl-CoA oxidase: ACOX1 (132768596), ACOX3 (132776395); acyl-CoA dehydrogenase: ACADM (132774055); long-chain-acyl-CoA dehydrogenase: ACADL (132778778); very long chain acyl-CoA dehydrogenase: ACADVL (132777544).
2) trans-Hexadec-2-enoyl-CoA <=> (S)-3-Hydroxyhexadecanoyl-CoA. (S)-3-Hydroxyhexadecanoyl-CoA <=> trans-Hexadec-2-enoyl-CoA + H2O (R04738, EC 4.2.1.17). Catalysed by enoyl-CoA hydratase: ECHS1 (132768789); enoyl-CoA hydratase / 3-hydroxyacyl-CoA dehydrogenase / 3,2-trans-enoyl-CoA isomerase: EHHADH (132770771); enoyl-CoA hydratase / long-chain 3-hydroxyacyl-CoA dehydrogenase: HADHA (132761723).
3) (S)-3-Hydroxyhexadecanoyl-CoA <=> 3-Oxopalmitoyl-CoA. (S)-3-Hydroxyhexadecanoyl-CoA + NAD+ <=> 3-Oxopalmitoyl-CoA + NADH + H+ (R04737, EC 1.1.1.211, 1.1.1.35). Catalysed by 3-hydroxyacyl-CoA dehydrogenase: HADH (132776936); enoyl-CoA hydratase / 3-hydroxyacyl-CoA dehydrogenase / 3,2-trans-enoyl-CoA isomerase: EHHADH; enoyl-CoA hydratase / long-chain 3-hydroxyacyl-CoA dehydrogenase: HADHA.
4) 3-Oxopalmitoyl-CoA <=> Tetradecanoyl-CoA + Acetyl-CoA. Tetradecanoyl-CoA + Acetyl-CoA <=> CoA + 3-Oxopalmitoyl-CoA (R03991, EC 2.3.1.16). Catalysed by acetyl-CoA acyltransferase 2: ACAA2 (132766870); acetyl-CoA acyltransferase: HADHB (132761724); acetyl-CoA acyltransferase 1: ACAA1 (132779009).
5) Tetradecanoyl-CoA <=> trans-Tetradec-2-enoyl-CoA. Tetradecanoyl-CoA + FAD <=> trans-Tetradec-2-enoyl-CoA + FADH2 (R03990, EC 1.3.3.6, 1.3.8.7, 1.3.8.8, 1.3.8.9). Catalysed by acyl-CoA oxidase: ACOX1, ACOX3; acyl-CoA dehydrogenase: ACADM; long-chain-acyl-CoA dehydrogenase: ACADL; very long chain acyl-CoA dehydrogenase: ACADVL.
6) trans-Tetradec-2-enoyl-CoA <=> (S)-3-Hydroxytetradecanoyl-CoA. (S)-3-Hydroxytetradecanoyl-CoA <=> trans-Tetradec-2-enoyl-CoA + H2O (R04740, EC 4.2.1.17). Catalysed by enoyl-CoA hydratase: ECHS1; enoyl-CoA hydratase / 3-hydroxyacyl-CoA dehydrogenase / 3,2-trans-enoyl-CoA isomerase: EHHADH; enoyl-CoA hydratase / long-chain 3-hydroxyacyl-CoA dehydrogenase: HADHA.
7) (S)-3-Hydroxytetradecanoyl-CoA <=> 3-Oxotetradecanoyl-CoA. (S)-3-Hydroxytetradecanoyl-CoA + NAD+ <=> 3-Oxotetradecanoyl-CoA + NADH (R04739, EC 1.1.1.211, 1.1.1.35). Catalysed by 3-hydroxyacyl-CoA dehydrogenase: HADH; enoyl-CoA hydratase / 3-hydroxyacyl-CoA dehydrogenase / 3,2-trans-enoyl-CoA isomerase: EHHADH; enoyl-CoA hydratase / long-chain 3-hydroxyacyl-CoA dehydrogenase: HADHA.
8) 3-Oxotetradecanoyl-CoA <=> Lauroyl-CoA + Acetyl-CoA. Lauroyl-CoA + Acetyl-CoA <=> CoA + 3-Oxotetradecanoyl-CoA (R03858, EC 2.3.1.16). Catalysed by acetyl-CoA acyltransferase 2: ACAA2; acetyl-CoA acyltransferase: HADHB; acetyl-CoA acyltransferase 1: ACAA1.
9) Lauroyl-CoA <=> 2-trans-Dodecenoyl-CoA. Lauroyl-CoA + FAD <=> 2-trans-Dodecenoyl-CoA + FADH2 (R03857, EC 1.3.3.6, 1.3.8.7, 1.3.8.8). Catalysed by acyl-CoA oxidase: ACOX1, ACOX3; acyl-CoA dehydrogenase: ACADM; long-chain-acyl-CoA dehydrogenase: ACADL.
10) 2-trans-Dodecenoyl-CoA <=> (S)-3-Hydroxydodecanoyl-CoA. (S)-3-Hydroxydodecanoyl-CoA <=> 2-trans-Dodecenoyl-CoA + H2O (R04170, EC 4.2.1.17). Catalysed by enoyl-CoA hydratase: ECHS1; enoyl-CoA hydratase / 3-hydroxyacyl-CoA dehydrogenase / 3,2-trans-enoyl-CoA isomerase: EHHADH; enoyl-CoA hydratase / long-chain 3-hydroxyacyl-CoA dehydrogenase: HADHA.
11) (S)-3-Hydroxydodecanoyl-CoA <=> 3-Oxododecanoyl-CoA. (S)-3-Hydroxydodecanoyl-CoA + NAD+ <=> 3-Oxododecanoyl-CoA + NADH + H+ (R04741, EC 1.1.1.211, 1.1.1.35). Catalysed by 3-hydroxyacyl-CoA dehydrogenase: HADH; enoyl-CoA hydratase / 3-hydroxyacyl-CoA dehydrogenase / 3,2-trans-enoyl-CoA isomerase: EHHADH; enoyl-CoA hydratase / long-chain 3-hydroxyacyl-CoA dehydrogenase: HADHA.
12) 3-Oxododecanoyl-CoA <=> Decanoyl-CoA + Acetyl-CoA. Decanoyl-CoA + Acetyl-CoA <=> CoA + 3-Oxododecanoyl-CoA (R04742, EC 2.3.1.16). Catalysed by acetyl-CoA acyltransferase 2: ACAA2; acetyl-CoA acyltransferase: HADHB; acetyl-CoA acyltransferase 1: ACAA1.
13) Decanoyl-CoA <=> trans-Dec-2-enoyl-CoA. Decanoyl-CoA + FAD <=> trans-Dec-2-enoyl-CoA + FADH2 (R04754, EC 1.3.3.6, 1.3.8.7, 1.3.8.8). Catalysed by acyl-CoA oxidase: ACOX1, ACOX3; acyl-CoA dehydrogenase: ACADM; long-chain-acyl-CoA dehydrogenase: ACADL.
14) trans-Dec-2-enoyl-CoA <=> (S)-Hydroxydecanoyl-CoA. (S)-Hydroxydecanoyl-CoA <=> trans-Dec-2-enoyl-CoA + H2O (R04744, EC 4.2.1.17). Catalysed by enoyl-CoA hydratase: ECHS1; enoyl-CoA hydratase / 3-hydroxyacyl-CoA dehydrogenase / 3,2-trans-enoyl-CoA isomerase: EHHADH; enoyl-CoA hydratase / long-chain 3-hydroxyacyl-CoA dehydrogenase: HADHA.
15) (S)-Hydroxydecanoyl-CoA <=> 3-Oxodecanoyl-CoA. (S)-Hydroxydecanoyl-CoA + NAD+ <=> 3-Oxodecanoyl-CoA + NADH + H+ (R04743, EC 1.1.1.211, 1.1.1.35). Catalysed by 3-hydroxyacyl-CoA dehydrogenase: HADH; enoyl-CoA hydratase / 3-hydroxyacyl-CoA dehydrogenase / 3,2-trans-enoyl-CoA isomerase: EHHADH; enoyl-CoA hydratase / long-chain 3-hydroxyacyl-CoA dehydrogenase: HADHA.
16) 3-Oxodecanoyl-CoA <=> Octanoyl-CoA + Acetyl-CoA. Octanoyl-CoA + Acetyl-CoA <=> CoA + 3-Oxodecanoyl-CoA (R03778, EC 2.3.1.16). Catalysed by acetyl-CoA acyltransferase 2: ACAA2; acetyl-CoA acyltransferase: HADHB; acetyl-CoA acyltransferase 1: ACAA1.
17) Octanoyl-CoA <=> trans-Oct-2-enoyl-CoA. Octanoyl-CoA + FAD <=> trans-Oct-2-enoyl-CoA + FADH2 (R03777, EC 1.3.3.6, 1.3.8.7, 1.3.8.8). Catalysed by acyl-CoA oxidase: ACOX1, ACOX3; acyl-CoA dehydrogenase: ACADM; long-chain-acyl-CoA dehydrogenase: ACADL.
18) trans-Oct-2-enoyl-CoA <=> (S)-3-Hydroxyoctanoyl-CoA. (S)-3-Hydroxyoctanoyl-CoA <=> trans-Oct-2-enoyl-CoA + H2O (R04746, EC 4.2.1.17). Catalysed by enoyl-CoA hydratase: ECHS1; enoyl-CoA hydratase / 3-hydroxyacyl-CoA dehydrogenase / 3,2-trans-enoyl-CoA isomerase: EHHADH; enoyl-CoA hydratase / long-chain 3-hydroxyacyl-CoA dehydrogenase: HADHA.
19) (S)-3-Hydroxyoctanoyl-CoA <=> 3-Oxooctanoyl-CoA. (S)-3-Hydroxyoctanoyl-CoA + NAD+ <=> 3-Oxooctanoyl-CoA + NADH + H+ (R04745, EC 1.1.1.211, 1.1.1.35). Catalysed by 3-hydroxyacyl-CoA dehydrogenase: HADH; enoyl-CoA hydratase / 3-hydroxyacyl-CoA dehydrogenase / 3,2-trans-enoyl-CoA isomerase: EHHADH; enoyl-CoA hydratase / long-chain 3-hydroxyacyl-CoA dehydrogenase: HADHA.
20) 3-Oxooctanoyl-CoA <=> Hexanoyl-CoA + Acetyl-CoA. Hexanoyl-CoA + Acetyl-CoA <=> CoA + 3-Oxooctanoyl-CoA (R04747, EC 2.3.1.16). Catalysed by acetyl-CoA acyltransferase 2: ACAA2; acetyl-CoA acyltransferase: HADHB; acetyl-CoA acyltransferase 1: ACAA1.
21) Hexanoyl-CoA <=> trans-Hex-2-enoyl-CoA. Hexanoyl-CoA + FAD <=> trans-Hex-2-enoyl-CoA + FADH2 (R04751, EC 1.3.3.6, 1.3.8.1, 1.3.8.5, 1.3.8.7, 1.3.8.8). Catalysed by acyl-CoA oxidase: ACOX1, ACOX3; butyryl-CoA dehydrogenase: ACADS (132781275); acyl-CoA dehydrogenase: ACADM; long-chain-acyl-CoA dehydrogenase: ACADL; short-chain 2-methylacyl-CoA dehydrogenase: ACADSB (132771025).
22) trans-Hex-2-enoyl-CoA <=> (S)-Hydroxyhexanoyl-CoA. (S)-Hydroxyhexanoyl-CoA <=> trans-Hex-2-enoyl-CoA + H2O (R04749, EC 4.2.1.17). Catalysed by enoyl-CoA hydratase: ECHS1; enoyl-CoA hydratase / 3-hydroxyacyl-CoA dehydrogenase / 3,2-trans-enoyl-CoA isomerase: EHHADH; enoyl-CoA hydratase / long-chain 3-hydroxyacyl-CoA dehydrogenase: HADHA.
23) (S)-Hydroxyhexanoyl-CoA <=> 3-Oxohexanoyl-CoA. (S)-Hydroxyhexanoyl-CoA + NAD+ <=> 3-Oxohexanoyl-CoA + NADH + H+ (R04748, EC 1.1.1.211, 1.1.1.35). Catalysed by 3-hydroxyacyl-CoA dehydrogenase: HADH; enoyl-CoA hydratase / 3-hydroxyacyl-CoA dehydrogenase / 3,2-trans-enoyl-CoA isomerase: EHHADH; enoyl-CoA hydratase / long-chain 3-hydroxyacyl-CoA dehydrogenase: HADHA.
24) 3-Oxohexanoyl-CoA <=> Butanoyl-CoA + Acetyl-CoA. Acetyl-CoA + Butanoyl-CoA <=> CoA + 3-Oxohexanoyl-CoA (R01177, EC 2.3.1.16, 2.3.1.9). Catalysed by acetyl-CoA C-acetyltransferase: ACAT2 (132761099), ACAT1 (132772177); acetyl-CoA acyltransferase 2: ACAA2; acetyl-CoA acyltransferase: HADHB; acetyl-CoA acyltransferase 1: ACAA1.
25) Butanoyl-CoA <=> Crotonoyl-CoA. Butanoyl-CoA + FAD <=> FADH2 + Crotonoyl-CoA (R01175, EC 1.3.3.6, 1.3.8.1, 1.3.8.7). Catalysed by acyl-CoA oxidase: ACOX1, ACOX3; butyryl-CoA dehydrogenase: ACADS; acyl-CoA dehydrogenase: ACADM; short-chain 2-methylacyl-CoA dehydrogenase: ACADSB.
26) Crotonoyl-CoA <=> (S)-3-Hydroxybutanoyl-CoA. (S)-3-Hydroxybutanoyl-CoA <=> Crotonoyl-CoA + H2O (R03026, EC 4.2.1.17). Catalysed by enoyl-CoA hydratase: ECHS1; enoyl-CoA hydratase / 3-hydroxyacyl-CoA dehydrogenase / 3,2-trans-enoyl-CoA isomerase: EHHADH; enoyl-CoA hydratase / long-chain 3-hydroxyacyl-CoA dehydrogenase: HADHA.
27) (S)-3-Hydroxybutanoyl-CoA <=> Acetoacetyl-CoA. (S)-3-Hydroxybutanoyl-CoA + NAD+ <=> Acetoacetyl-CoA + NADH + H+ (R01975, EC 1.1.1.35). Catalysed by 3-hydroxyacyl-CoA dehydrogenase: HADH; enoyl-CoA hydratase / 3-hydroxyacyl-CoA dehydrogenase / 3,2-trans-enoyl-CoA isomerase: EHHADH.
28) Acetoacetyl-CoA <=> Acetyl-CoA. 2 Acetyl-CoA <=> CoA + Acetoacetyl-CoA (R00238, EC 2.3.1.16, 2.3.1.9). Catalysed by acetyl-CoA C-acetyltransferase: ACAT2, ACAT1; acetyl-CoA acyltransferase 2: ACAA2; acetyl-CoA acyltransferase: HADHB; acetyl-CoA acyltransferase 1: ACAA1.

[Fatty acid elongation in mitochondria (module M00085, complete in this genome)]
1) Acyl-CoA + Acetyl-CoA => 3-Oxoacyl-CoA. Acyl-CoA + Acetyl-CoA <=> CoA + 3-Oxoacyl-CoA (R00391, EC 2.3.1.16). Catalysed by acetyl-CoA acyltransferase 2: ACAA2; acetyl-CoA acyltransferase: HADHB.
2) 3-Oxoacyl-CoA => (3S)-3-Hydroxyacyl-CoA. (3S)-3-Hydroxyacyl-CoA + NAD+ <=> 3-Oxoacyl-CoA + NADH + H+ (R01778, EC 1.1.1.211, 1.1.1.35). Catalysed by 3-hydroxyacyl-CoA dehydrogenase: HADH; enoyl-CoA hydratase / long-chain 3-hydroxyacyl-CoA dehydrogenase: HADHA.
3) (3S)-3-Hydroxyacyl-CoA => trans-2,3-Dehydroacyl-CoA. (3S)-3-Hydroxyacyl-CoA <=> trans-2,3-Dehydroacyl-CoA + H2O (R02685, EC 4.2.1.17). Catalysed by enoyl-CoA hydratase: ECHS1; enoyl-CoA hydratase / long-chain 3-hydroxyacyl-CoA dehydrogenase: HADHA.
4) trans-2,3-Dehydroacyl-CoA => Acyl-CoA. Acyl-CoA + NADP+ <=> trans-2,3-Dehydroacyl-CoA + NADPH + H+ (R07162, EC 1.3.1.38). Catalysed by mitochondrial enoyl-[acyl-carrier protein] reductase / trans-2-enoyl-CoA reductase: MECR.
5) From the substrate of step 1: Butanoyl-CoA + Acetyl-CoA <=> 3-Oxohexanoyl-CoA. Reaction R01177 (ACAT2, ACAT1, ACAA2, HADHB, ACAA1), as in step 24 of module M00087.
6) 3-Oxohexanoyl-CoA <=> (S)-Hydroxyhexanoyl-CoA. Reaction R04748 (HADH, EHHADH, HADHA), as in step 23 of module M00087.
7) (S)-Hydroxyhexanoyl-CoA <=> trans-Hex-2-enoyl-CoA. Reaction R04749 (ECHS1, EHHADH, HADHA), as in step 22 of module M00087.
8) trans-Hex-2-enoyl-CoA <=> Hexanoyl-CoA. trans-Hex-2-enoyl-CoA + NADPH + H+ <=> Hexanoyl-CoA + NADP+ (R06985, EC 1.3.1.38). Catalysed by mitochondrial enoyl-[acyl-carrier protein] reductase / trans-2-enoyl-CoA reductase: MECR.
9) Hexanoyl-CoA + Acetyl-CoA <=> 3-Oxooctanoyl-CoA. Reaction R04747 (ACAA2, HADHB, ACAA1), as in step 20 of module M00087.
10) 3-Oxooctanoyl-CoA <=> (S)-3-Hydroxyoctanoyl-CoA. Reaction R04745 (HADH, EHHADH, HADHA), as in step 19 of module M00087.
11) (S)-3-Hydroxyoctanoyl-CoA <=> trans-Oct-2-enoyl-CoA. Reaction R04746 (ECHS1, EHHADH, HADHA), as in step 18 of module M00087.
12) trans-Oct-2-enoyl-CoA <=> Octanoyl-CoA. Octanoyl-CoA + NADP+ <=> trans-Oct-2-enoyl-CoA + NADPH + H+ (R03776, EC 1.3.1.38). Catalysed by mitochondrial enoyl-[acyl-carrier protein] reductase / trans-2-enoyl-CoA reductase: MECR.
13) Octanoyl-CoA + Acetyl-CoA <=> 3-Oxodecanoyl-CoA. Reaction R03778 (ACAA2, HADHB, ACAA1), as in step 16 of module M00087.
14) 3-Oxodecanoyl-CoA <=> (S)-Hydroxydecanoyl-CoA. Reaction R04743 (HADH, EHHADH, HADHA), as in step 15 of module M00087.
15) (S)-Hydroxydecanoyl-CoA <=> trans-Dec-2-enoyl-CoA. Reaction R04744 (ECHS1, EHHADH, HADHA), as in step 14 of module M00087.
16) trans-Dec-2-enoyl-CoA <=> Decanoyl-CoA. Decanoyl-CoA + NADP+ <=> trans-Dec-2-enoyl-CoA + NADPH + H+ (R04753, EC 1.3.1.38). Catalysed by mitochondrial enoyl-[acyl-carrier protein] reductase / trans-2-enoyl-CoA reductase: MECR.
17) Decanoyl-CoA + Acetyl-CoA <=> 3-Oxododecanoyl-CoA. Reaction R04742 (ACAA2, HADHB, ACAA1), as in step 12 of module M00087.
18) 3-Oxododecanoyl-CoA <=> (S)-3-Hydroxydodecanoyl-CoA. Reaction R04741 (HADH, EHHADH, HADHA), as in step 11 of module M00087.
19) (S)-3-Hydroxydodecanoyl-CoA <=> 2-trans-Dodecenoyl-CoA. Reaction R04170 (ECHS1, EHHADH, HADHA), as in step 10 of module M00087.
20) 2-trans-Dodecenoyl-CoA <=> Lauroyl-CoA. Lauroyl-CoA + NADP+ <=> 2-trans-Dodecenoyl-CoA + NADPH + H+ (R03856, EC 1.3.1.38). Catalysed by mitochondrial enoyl-[acyl-carrier protein] reductase / trans-2-enoyl-CoA reductase: MECR.
21) Lauroyl-CoA + Acetyl-CoA <=> 3-Oxotetradecanoyl-CoA. Reaction R03858 (ACAA2, HADHB, ACAA1), as in step 8 of module M00087.
22) 3-Oxotetradecanoyl-CoA <=> (S)-3-Hydroxytetradecanoyl-CoA. Reaction R04739 (HADH, EHHADH, HADHA), as in step 7 of module M00087.
23) (S)-3-Hydroxytetradecanoyl-CoA <=> trans-Tetradec-2-enoyl-CoA. Reaction R04740 (ECHS1, EHHADH, HADHA), as in step 6 of module M00087.
24) trans-Tetradec-2-enoyl-CoA <=> Tetradecanoyl-CoA. Tetradecanoyl-CoA + NADP+ <=> trans-Tetradec-2-enoyl-CoA + NADPH + H+ (R03989, EC 1.3.1.38). Catalysed by mitochondrial enoyl-[acyl-carrier protein] reductase / trans-2-enoyl-CoA reductase: MECR.
25) Tetradecanoyl-CoA + Acetyl-CoA <=> 3-Oxopalmitoyl-CoA. Reaction R03991 (ACAA2, HADHB, ACAA1), as in step 4 of module M00087.
26) 3-Oxopalmitoyl-CoA <=> (S)-3-Hydroxyhexadecanoyl-CoA. Reaction R04737 (HADH, EHHADH, HADHA), as in step 3 of module M00087.
27) (S)-3-Hydroxyhexadecanoyl-CoA <=> trans-Hexadec-2-enoyl-CoA. Reaction R04738 (ECHS1, EHHADH, HADHA), as in step 2 of module M00087.
28) trans-Hexadec-2-enoyl-CoA <=> Palmitoyl-CoA. Palmitoyl-CoA + NADP+ <=> trans-Hexadec-2-enoyl-CoA + NADPH + H+ (R01278, EC 1.3.1.38). Catalysed by mitochondrial enoyl-[acyl-carrier protein] reductase / trans-2-enoyl-CoA reductase: MECR.

[Cholesterol biosynthesis, FPP => cholesterol (module M00101, complete in this genome)]
1) trans,trans-Farnesyl diphosphate <=> Presqualene diphosphate. 2 trans,trans-Farnesyl diphosphate <=> Diphosphate + Presqualene diphosphate (R00702, EC 2.5.1.21). Catalysed by farnesyl-diphosphate farnesyltransferase: 132761609, 132761613, 132762147, 132762148, 132778413, 132778473.
2) Presqualene diphosphate <=> Squalene. Presqualene diphosphate + NADPH + H+ <=> Diphosphate + Squalene + NADP+ (R02872, EC 2.5.1.21). Catalysed by farnesyl-diphosphate farnesyltransferase: 132761609, 132761613, 132762147, 132762148, 132778413, 132778473.
3) Squalene <=> (S)-2,3-Epoxysqualene. Squalene + Oxygen + [Reduced NADPH---hemoprotein reductase] <=> (S)-2,3-Epoxysqualene + [Oxidized NADPH---hemoprotein reductase] + H2O (R02874, EC 1.14.14.17). Catalysed by squalene monooxygenase: SQLE (132775108).
4) (S)-2,3-Epoxysqualene <=> Lanosterol (R03199, EC 5.4.99.7). Catalysed by lanosterol synthase: LSS (132770038).
5) Lanosterol <=> 4,4-Dimethyl-5alpha-cholesta-8,14,24-trien-3beta-ol. Lanosterol + 3 [Reduced NADPH---hemoprotein reductase] + 3 Oxygen <=> 4,4-Dimethyl-5alpha-cholesta-8,14,24-trien-3beta-ol + Formate + 3 [Oxidized NADPH---hemoprotein reductase] + 4 H2O (R05640, EC 1.14.14.154). Catalysed by sterol 14alpha-demethylase: 132778859.
6) 4,4-Dimethyl-5alpha-cholesta-8,14,24-trien-3beta-ol <=> 14-Demethyllanosterol. 14-Demethyllanosterol + NADP+ <=> 4,4-Dimethyl-5alpha-cholesta-8,14,24-trien-3beta-ol + NADPH + H+ (R05639, EC 1.3.1.70). Catalysed by Delta14-sterol reductase: TM7SF2 (132764024); Delta14-sterol reductase (lamin-B receptor): LBR (132761376).
7) 14-Demethyllanosterol <=> 4alpha-Methylzymosterol-4-carboxylate. 14-Demethyllanosterol + 6 Ferrocytochrome b5 + 3 Oxygen + 6 H+ <=> 4alpha-Methylzymosterol-4-carboxylate + 6 Ferricytochrome b5 + 4 H2O (R07509, EC 1.14.18.9). Catalysed by methylsterol monooxygenase: MSMO1 (132776755).
8) 4alpha-Methylzymosterol-4-carboxylate <=> 3-Keto-4-methylzymosterol. 4alpha-Methylzymosterol-4-carboxylate + NADP+ <=> 3-Keto-4-methylzymosterol + NADPH + H+ + CO2 (R07494, EC 1.1.1.170). Catalysed by sterol-4alpha-carboxylate 3-dehydrogenase (decarboxylating): NSDHL (132762982).
9) 3-Keto-4-methylzymosterol <=> 4alpha-Methylzymosterol. 3-Keto-4-methylzymosterol + NADPH + H+ <=> 4alpha-Methylzymosterol + NADP+ (R07495, EC 1.1.1.270). Catalysed by 17beta-estradiol 17-dehydrogenase / 3beta-hydroxysteroid 3-dehydrogenase: HSD17B7 (132774342).
10) 4alpha-Methylzymosterol <=> 4alpha-Carboxy-5alpha-cholesta-8,24-dien-3beta-ol. 4alpha-Methylzymosterol + 6 Ferrocytochrome b5 + 3 Oxygen + 6 H+ <=> 4alpha-Carboxy-5alpha-cholesta-8,24-dien-3beta-ol + 6 Ferricytochrome b5 + 4 H2O (R12403, EC 1.14.18.9). Catalysed by methylsterol monooxygenase: MSMO1.
11) 4alpha-Carboxy-5alpha-cholesta-8,24-dien-3beta-ol <=> Zymosterone. 4alpha-Carboxy-5alpha-cholesta-8,24-dien-3beta-ol + NADP+ <=> Zymosterone + NADPH + H+ + CO2 (R12404, EC 1.1.1.170). Catalysed by sterol-4alpha-carboxylate 3-dehydrogenase (decarboxylating): NSDHL.
12) Zymosterone <=> Zymosterol. Zymosterone + NADPH + H+ <=> Zymosterol + NADP+ (R12405, EC 1.1.1.270). Catalysed by 17beta-estradiol 17-dehydrogenase / 3beta-hydroxysteroid 3-dehydrogenase: HSD17B7.
13) Zymosterol <=> 5alpha-Cholest-8-en-3beta-ol. Zymosterol + NADPH + H+ <=> 5alpha-Cholest-8-en-3beta-ol + NADP+ (R07498, EC 1.3.1.72). Catalysed by Delta24-sterol reductase: DHCR24 (132773966).
14) 5alpha-Cholest-8-en-3beta-ol <=> Lathosterol. Lathosterol <=> 5alpha-Cholest-8-en-3beta-ol (R03353, EC 5.3.3.5). Catalysed by cholestenol Delta-isomerase: EBP (132767796).
15) Lathosterol <=> 7-Dehydrocholesterol. Lathosterol + 2 Ferrocytochrome b5 + Oxygen + 2 H+ <=> 7-Dehydrocholesterol + 2 Ferricytochrome b5 + 2 H2O (R07215, EC 1.14.19.20). Catalysed by Delta7-sterol 5-desaturase: SC5D (132782378).
16) 7-Dehydrocholesterol <=> Cholesterol. Cholesterol + NAD+ <=> 7-Dehydrocholesterol + NADH + H+ (R01451, EC 1.3.1.21). Catalysed by 7-dehydrocholesterol reductase: DHCR7 (132769003). Alternatively: Cholesterol + NADP+ <=> 7-Dehydrocholesterol + NADPH + H+ (R01456, EC 1.3.1.21). Catalysed by 7-dehydrocholesterol reductase: DHCR7.

[Citrate cycle (TCA cycle, Krebs cycle) (module M00009, complete in this genome)]
1) Acetyl-CoA + Oxaloacetate <=> Citrate. Citrate + CoA <=> Acetyl-CoA + H2O + Oxaloacetate (R00351, EC 2.3.3.1). Catalysed by citrate synthase: CS (132768322).
2) Citrate <=> Isocitrate. Citrate <=> cis-Aconitate + H2O (R01325, EC 4.2.1.3). Catalysed by aconitate hydratase: ACO1 (132767482), ACO2 (132775986). Then: Isocitrate <=> cis-Aconitate + H2O (R01900, EC 4.2.1.3). Catalysed by aconitate hydratase: ACO1, ACO2. Alternatively: Citrate <=> Isocitrate (R01324, EC 4.2.1.3). Catalysed by aconitate hydratase: ACO1, ACO2.
3) Isocitrate <=> 2-Oxoglutarate. Isocitrate + NADP+ <=> Oxalosuccinate + NADPH + H+ (R01899, EC 1.1.1.42). Catalysed by isocitrate dehydrogenase: IDH2 (132762448), IDH1 (132778977), 132780777. Then: Oxalosuccinate <=> 2-Oxoglutarate + CO2 (R00268, EC 1.1.1.42). Catalysed by isocitrate dehydrogenase: IDH2, IDH1, 132780777. Alternatively: Isocitrate + NADP+ <=> 2-Oxoglutarate + CO2 + NADPH + H+ (R00267, EC 1.1.1.42). Catalysed by isocitrate dehydrogenase: IDH2, IDH1, 132780777. Alternatively: Isocitrate + NAD+ <=> 2-Oxoglutarate + CO2 + NADH + H+ (R00709, EC 1.1.1.41). Catalysed by isocitrate dehydrogenase (NAD+): IDH3A (132762610), 132765072, IDH3G (132767818), IDH3B (132777122), 132777165.
4) 2-Oxoglutarate + Enzyme N6-(lipoyl)lysine => [Dihydrolipoyllysine-residue succinyltransferase] S-succinyldihydrolipoyllysine. 2-Oxoglutarate + Thiamin diphosphate <=> 3-Carboxy-1-hydroxypropyl-ThPP + CO2 (R00621, EC 1.2.4.2). Catalysed by 2-oxoglutarate dehydrogenase E1 component: OGDHL (132771242), OGDH (132782418). Then: 3-Carboxy-1-hydroxypropyl-ThPP + Enzyme N6-(lipoyl)lysine <=> [Dihydrolipoyllysine-residue succinyltransferase] S-succinyldihydrolipoyllysine + Thiamin diphosphate (R03316, EC 1.2.4.2). Catalysed by 2-oxoglutarate dehydrogenase E1 component: OGDHL, OGDH. Alternatively: 2-Oxoglutarate + Enzyme N6-(lipoyl)lysine <=> [Dihydrolipoyllysine-residue succinyltransferase] S-succinyldihydrolipoyllysine + CO2 (R01700, EC 1.2.4.2). Catalysed by 2-oxoglutarate dehydrogenase E1 component: OGDHL, OGDH.
5) [Dihydrolipoyllysine-residue succinyltransferase] S-succinyldihydrolipoyllysine => Succinyl-CoA + Enzyme N6-(dihydrolipoyl)lysine. Succinyl-CoA + Enzyme N6-(dihydrolipoyl)lysine <=> CoA + [Dihydrolipoyllysine-residue succinyltransferase] S-succinyldihydrolipoyllysine (R02570, EC 2.3.1.61). Catalysed by 2-oxoglutarate dehydrogenase E2 component (dihydrolipoamide succinyltransferase): DLST (132764458).
6) Enzyme N6-(dihydrolipoyl)lysine <=> Enzyme N6-(lipoyl)lysine. Enzyme N6-(dihydrolipoyl)lysine + NAD+ <=> Enzyme N6-(lipoyl)lysine + NADH + H+ (R07618, EC 1.8.1.4). Catalysed by dihydrolipoyl dehydrogenase: DLD (132776579).
7) Succinyl-CoA <=> Succinate. GTP + Succinate + CoA <=> GDP + Orthophosphate + Succinyl-CoA (R00432, EC 6.2.1.4). Catalysed by succinyl-CoA synthetase alpha subunit: SUCLG1 (132777086); succinyl-CoA synthetase beta subunit: 132763260, SUCLG2 (132769416), 132779818, 132779819, 132779820, 132779821, SUCLA2 (132780995). Alternatively: ITP + Succinate + CoA <=> IDP + Orthophosphate + Succinyl-CoA (R00727, EC 6.2.1.4). Catalysed by succinyl-CoA synthetase alpha subunit: SUCLG1; succinyl-CoA synthetase beta subunit: 132763260, SUCLG2, 132779818, 132779819, 132779820, 132779821, SUCLA2.
